One subsystem of Chlamydophila_pneumoniae_AR39_SEED_model (yw595/SEED), a genome-scale metabolic model of Chlamydia pneumoniae AR39: 20 reactions and 8 genes.
The model file names no subsystems; reactions are grouped by the subsystem or pathway that their identifiers have in BiGG, VMH, KEGG or MetaCyc, so a group may be only a fragment of its pathway.

1. ATP:cytidine 5'-phosphotransferase, EC 2.7.1.48
   ATP + Cytidine ⇌ ADP + CMP  (cytosol)
   Genes: peg.10

2. ATP:dTMP phosphotransferase, EC 2.7.4.9
   ATP + dTMP ⇌ ADP + dTDP  (cytosol)
   Genes: (peg.477) or (peg.766)

3. ATP:nucleoside-diphosphate phosphatransferase, EC 2.7.4.6
   ATP + dTDP ⇌ ADP + TTP  (cytosol)
   Genes: peg.125

4. ATP:CMP phosphotransferase, EC 2.7.4.14, 2.7.4.25
   ATP + CMP ⇌ ADP + CDP  (cytosol)
   Genes: peg.176

5. ATP:nucleoside-diphosphate phosphatransferase, EC 2.7.4.6
   ATP + CDP ⇌ ADP + CTP  (cytosol)
   Genes: peg.125

6. CTP aminohydrolase, EC 3.5.4.13
   H2O + CTP + H+ → NH3 + UTP  (cytosol)
   Genes: peg.356

7. UTP:ammonia ligase(ADP-forming), EC 6.3.4.2
   H2O + ATP + L-Glutamine + UTP → ADP + Phosphate + L-Glutamate + CTP + 2 H+  (cytosol)
   Genes: peg.510

8. UTP:ammonia ligase(ADP-forming), EC 6.3.4.2
   ATP + NH3 + UTP ⇌ ADP + Phosphate + CTP + 2 H+  (cytosol)
   Genes: peg.510

9. ATP:nucleoside-diphosphate phosphatransferase, EC 2.7.4.6
   ATP + UDP ⇌ ADP + UTP  (cytosol)
   Genes: peg.125

10. UTP:cytidine 5'-phosphotransferase, EC 2.7.1.48
   UTP + Cytidine ⇌ UDP + CMP  (cytosol)
   Genes: peg.10

11. GTP:cytidine 5'-phosphotransferase, EC 2.7.1.48
   GTP + Cytidine ⇌ GDP + CMP  (cytosol)
   Genes: peg.10

12. GTP:uridine 5'-phosphotransferase, EC 2.7.1.48
   GTP + Uridine ⇌ GDP + UMP  (cytosol)
   Genes: peg.10

13. ATP:uridine 5'-phosphotransferase, EC 2.7.1.48
   ATP + Uridine ⇌ ADP + UMP  (cytosol)
   Genes: peg.10

14. ITP:uridine 5'-phosphotransferase, EC 2.7.1.48
   ITP + Uridine ⇌ IDP + UMP  (cytosol)
   Genes: peg.10

15. ATP:nucleoside-diphosphate phosphatransferase, EC 2.7.4.6
   ATP + IDP ⇌ ADP + ITP  (cytosol)
   Genes: peg.125

16. TRDR, EC 1.8.1.9
   NADPH + H+ + trdox ⇌ NADP + trdrd  (cytosol)
   Genes: peg.432

17. ATP:CMP phosphotransferase, EC 2.7.4.14, 2.7.4.25
   ATP + dCMP ⇌ ADP + dCDP  (cytosol)
   Genes: peg.176

18. ATP:nucleoside-diphosphate phosphatransferase, EC 2.7.4.6
   ATP + dCDP ⇌ ADP + dCTP  (cytosol)
   Genes: peg.125

19. dCTP aminohydrolase, EC 3.5.4.13
   H2O + H+ + dCTP → NH3 + dUTP  (cytosol)
   Genes: peg.356

20. ATP:nucleoside-diphosphate phosphatransferase, EC 2.7.4.6
   ATP + dUDP ⇌ ADP + dUTP  (cytosol)
   Genes: peg.125

Genes: peg.10, peg.477, peg.766, peg.176, peg.125, peg.510, peg.432, peg.356

Subsystem: pyrimidine conversions